SRR9220394.asm1 (Gibbons-Lab/2021_microbiome_course_data): Alternate Carbon and Nitrogen source, Amines and Polyamines Metabolism
Organism: an organism or community that the file does not name
7 reactions and 2 genes.
The model file names no subsystems; reactions are grouped by the subsystem or pathway that their identifiers have in BiGG, VMH, KEGG or MetaCyc, so a group may be only a fragment of its pathway.

1. Betaine-aldehyde dehydrogenase (BETALDHy), EC 1.2.1.8
   Betaine aldehyde + H2O + Nicotinamide adenine dinucleotide phosphate => Glycine betaine + 2 H+ + Nicotinamide adenine dinucleotide phosphate - reduced  (cytosol)
   Genes: k141_860_20

2. CHOLINE-SULFATASE-RXN (CHOLSH), EC 3.1.6.6
   Choline sulfate + H2O => Choline + H+ + Sulfate  (cytosol)

3. Carnitine 3 dehydrogenase (CRNDH)
   L-Carnitine + Nicotinamide adenine dinucleotide => 3 dehydrocarnitine + H+ + Nicotinamide adenine dinucleotide - reduced  (cytosol)

4. 3 oxoacid CoA transferase  Succinyl CoA dehydrocarnitine (OCOAT4)
   3 dehydrocarnitine + Succinyl-CoA => 3 dehydrocarnitine coenzyme A + Succinate  (cytosol)

5. Glycine betaine CoA C acetyltransferase (GLYBACT1r)
   Coenzyme A + 3 dehydrocarnitine coenzyme A <=> Acetyl-CoA + Glycine betaine coenzyme A  (cytosol)
   Genes: k141_175_120

6. Glycine betaine CoA thioesterase (GLYBCOAT)
   Glycine betaine coenzyme A + H2O => Coenzyme A + Glycine betaine + H+  (cytosol)

7. Gamma glutamyl gamma aminobutyric acid dehydrogenase (GGGABADxr)
   Gamma-glutamyl-gamma-butyraldehyde + H2O + Nicotinamide adenine dinucleotide <=> Gamma-glutamyl-gamma aminobutyric acid + 2 H+ + Nicotinamide adenine dinucleotide - reduced  (cytosol)

Genes: k141_860_20, k141_175_120